One subsystem of Generated from BioCyc Pathway/Genome Database (streppneumo/isp), a genome-scale metabolic model of an organism or community that the file does not name: 3 reactions.
The model file names no subsystems; reactions are grouped by the subsystem or pathway that their identifiers have in BiGG, VMH, KEGG or MetaCyc, so a group may be only a fragment of its pathway.

- acetyl-CoA: C23H34N7O17P3S + a [pyruvate dehydrogenase E2 protein] N6-dihydrolipoyl-L-lysine: ⇌ coenzyme A: C21H32N7O16P3S + a [pyruvate dehydrogenase E2 protein] N6-S-acetyldihydrolipoyl-L-lysine: in the CCO-CYTOSOL. Dihydrolipoamide S-acetyltransferase, no gene assigned.
- pyruvate: C3H3O3 + a [pyruvate dehydrogenase E2 protein] N6-lipoyl-L-lysine: + H+: H ⇌ a [pyruvate dehydrogenase E2 protein] N6-S-acetyldihydrolipoyl-L-lysine: + CO2: CO2 in the CCO-CYTOSOL. RXN0-1134, no gene assigned.
- a [pyruvate dehydrogenase E2 protein] N6-dihydrolipoyl-L-lysine: + NAD+: C21H26N7O14P2 ⇌ a [pyruvate dehydrogenase E2 protein] N6-lipoyl-L-lysine: + NADH: C21H27N7O14P2 + H+: H in the CCO-CYTOSOL. RXN0-1132, no gene assigned.

Subsystem: superpathway of acetyl-CoA biosynthesis